Path2Models BMID000000142268: Aminoacyl-tRNA biosynthesis
Organism: Thermogladius cellulolyticus (strain 1633)
21 reactions and 23 genes.
The model assigns no subsystems; reactions are grouped by the KEGG pathway of their KEGG reaction, so a group may be only a fragment of its pathway. Arrows are two-way because the pipeline did not curate directions.

reaction | equation | compartment | EC | gene rule | PMID
L-Cysteine:tRNA(Cys) ligase (AMP-forming) | H(+) + ATP + L-cysteine zwitterion + tRNA(Cys) ⇌ diphosphate(3-) + AMP + L-cysteinyl-tRNA(Cys) | intracellular | 6.1.1.16 | cysS [TCELL_1320] | -
L-glutamate:tRNA(Glu) ligase (AMP-forming) | ATP + L-glutamate + tRNA(Glu) ⇌ diphosphate(3-) + AMP + L-glutamyl-tRNA(Glu) | intracellular | 6.1.1.17, 6.1.1.24 | TCELL_RS02820 [TCELL_0538] | -
Glu-tRNA(Gln):L-glutamine amido-ligase(ADP-forming) | H2O + ATP + L-glutamine zwitterion + L-glutamyl-tRNA(Glu) ⇌ 2 H(+) + ADP + L-glutamate + Gln-tRNA(Gln) + phosphate | intracellular | 6.3.5.7 | gatE [TCELL_0051] or gatD [TCELL_0052] | -
L-Isoleucine:tRNA(Ile) ligase (AMP-forming) | H(+) + diphosphate(3-) + AMP + L-isoleucyl-tRNA(Ile) ⇌ L-isoleucine zwitterion + ATP + tRNA(Ile) | intracellular | 6.1.1.5 | ileS [TCELL_0816] | -
L-Asparagine:tRNA(Asn) ligase (AMP-forming) | H(+) + diphosphate(3-) + AMP + Asn-tRNA(Asn) ⇌ L-asparagine zwitterion + ATP + tRNA(Asn) | intracellular | 6.1.1.22 | TCELL_RS03345 [TCELL_0635] or asnS [TCELL_0795] | -
L-Histidine:tRNA(His) ligase (AMP-forming) | H(+) + diphosphate(3-) + AMP + L-histidyl-tRNA(His) ⇌ L-histidine zwitterion + ATP + tRNA(His) | intracellular | 6.1.1.21 | hisS [TCELL_0299] | -
L-Phenylalanine:tRNA(Ala) ligase (AMP-forming) | H(+) + diphosphate(3-) + AMP + L-phenylalanyl-tRNA(Phe) ⇌ ATP + tRNA(Phe) + L-phenylalanine | intracellular | 6.1.1.20 | pheT [TCELL_1380] or pheS [TCELL_1384] | -
L-Arginine:tRNA(Arg) ligase (AMP-forming) | 2 H(+) + diphosphate(3-) + AMP + Arg-tRNA(Arg) ⇌ ATP + L-argininium(1+) + tRNA(Arg) | intracellular | 6.1.1.19 | argS [TCELL_0958] | -
glycine:tRNA(Gly) ligase (AMP-forming) | H(+) + diphosphate(3-) + AMP + glycyl-tRNA(Gly) ⇌ glycine + ATP + tRNA(Gly) | intracellular | 6.1.1.14 | glyS [TCELL_0145] | -
L-Aspartate:tRNA(Asp) ligase (AMP-forming) | ATP + L-aspartate(1-) + tRNA(Asp) ⇌ diphosphate(3-) + AMP + L-aspartyl-tRNA(Asn) | intracellular | 6.1.1.12, 6.1.1.23 | aspS [TCELL_0668] | -
L-Serine:tRNA(Ser) ligase (AMP-forming) | H(+) + diphosphate(3-) + AMP + L-seryl-tRNA(Ser) ⇌ ATP + L-serine + tRNA(Ser) | intracellular | 6.1.1.11 | serS [TCELL_1144] | -
L-serine:tRNASec ligase (AMP-forming) | H(+) + ATP + L-serine + tRNA(Sec) ⇌ diphosphate(3-) + AMP + L-seryl-tRNA(Sec) | intracellular | 6.1.1.11 | serS [TCELL_1144] | -
L-Methionine:tRNAMet ligase (AMP-forming) | H(+) + diphosphate(3-) + AMP + Met-tRNA(Met) ⇌ ATP + L-methionine zwitterion + tRNA(Met) | intracellular | 6.1.1.10 | metG [TCELL_0856] | -
L-Valine:tRNAVal ligase (AMP-forming) | H(+) + diphosphate(3-) + AMP + L-valyl-tRNA(Val) ⇌ L-valine zwitterion + ATP + tRNA(Val) | intracellular | 6.1.1.9 | TCELL_RS02490 [TCELL_0477] | -
L-Alanine:tRNA(Ala) ligase (AMP-forming) | H(+) + diphosphate(3-) + AMP + Ala-tRNA(Ala) ⇌ ATP + L-alanine zwitterion + tRNA(Ala) | intracellular | 6.1.1.7 | alaS [TCELL_0390] | -
L-Lysine:tRNALys ligase (AMP-forming) | H(+) + ATP + L-lysinium(1+) + MNXM95609 ⇌ diphosphate(3-) + AMP + L-lysyl-tRNA(Lys) | intracellular | 6.1.1.6 | lysS [TCELL_1229] | -
L-Leucine:tRNA(Leu) ligase (AMP-forming) | H(+) + diphosphate(3-) + AMP + Leu-tRNA(Leu) ⇌ L-leucine zwitterion + ATP + tRNA(Leu) | intracellular | 6.1.1.4 | leuS [TCELL_0880] | -
L-Threonine:tRNA(Thr) ligase (AMP-forming) | H(+) + diphosphate(3-) + AMP + L-threonyl-tRNA(Thr) ⇌ L-threonine zwitterion + ATP + tRNA(Thr) | intracellular | 6.1.1.3 | TCELL_RS01195 [TCELL_0228] | -
L-Tryptophan -tRNA(Trp) ligase (AMP-forming) | H(+) + diphosphate(3-) + AMP + L-tryptophyl-tRNA(Trp) ⇌ ATP + tRNA(Trp) + L-tryptophan zwitterion | intracellular | 6.1.1.2 | TCELL_RS03865 [TCELL_0739] | -
L-Tyrosine:tRNA(Tyr) ligase (AMP-forming) | H(+) + diphosphate(3-) + AMP + L-tyrosyl-tRNA(Tyr) ⇌ ATP + L-tyrosine zwitterion + tRNA(Tyr) | intracellular | 6.1.1.1 | TCELL_RS01315 [TCELL_0251] | -
L-proline:tRNA(Pro) ligase (AMP-forming) | H(+) + diphosphate(3-) + AMP + L-prolyl-tRNA(Pro) ⇌ L-proline + ATP + tRNA(Pro) | intracellular | 6.1.1.15 | proS [TCELL_0582] | -

Genes: TCELL_RS02820, ileS, TCELL_RS03345, asnS, hisS, pheT, pheS, argS, cysS, glyS, aspS, serS, metG, TCELL_RS02490, alaS, lysS, leuS, TCELL_RS01195, TCELL_RS03865, TCELL_RS01315, proS, gatE, gatD